# Metabolic pathways - Aggregatibacter segnis (part 3 of 5)
KEGG pathway aseg01100
Organism: Aggregatibacter segnis (Prokaryotes > Bacteria > other Gammaproteobacteria > Aggregatibacter)
Genes are placed on KEGG's reference pathway by orthology. The organism may not use every step.

Phosphatidylethanolamine (PE) biosynthesis, PA => PS => PE (module M00093, complete in this genome)
Step 3: Phosphatidylserine <=> Phosphatidylethanolamine. Phosphatidylserine <=> Phosphatidylethanolamine + CO2 (R02055, EC 4.1.1.65). Catalysed by phosphatidylserine decarboxylase: psd (NCTC10977_00800).

Arginine biosynthesis, ornithine => arginine (module M00844, complete in this genome)
Step 1: Carbamoyl phosphate + L-Ornithine <=> L-Citrulline. Carbamoyl phosphate + L-Ornithine <=> Orthophosphate + L-Citrulline (R01398, EC 2.1.3.3). Catalysed by ornithine carbamoyltransferase: arcB_1 (NCTC10977_00616).
Step 2: L-Citrulline + L-Aspartate <=> N-(L-Arginino)succinate. ATP + L-Citrulline + L-Aspartate <=> AMP + Diphosphate + N-(L-Arginino)succinate (R01954, EC 6.3.4.5). Catalysed by argininosuccinate synthase: argG (NCTC10977_01743).
Step 3: N-(L-Arginino)succinate <=> L-Arginine + Fumarate. N-(L-Arginino)succinate <=> Fumarate + L-Arginine (R01086, EC 4.3.2.1). Catalysed by argininosuccinate lyase: argH (NCTC10977_00834).

Cysteine biosynthesis, serine => cysteine (module M00021, complete in this genome)
Step 1: L-Serine <=> O-Acetyl-L-serine. L-Serine + Acetyl-CoA <=> O-Acetyl-L-serine + CoA (R00586, EC 2.3.1.30). Catalysed by serine O-acetyltransferase: cysE (NCTC10977_00452).
Step 2: O-Acetyl-L-serine + Hydrogen sulfide <=> L-Cysteine. O-Acetyl-L-serine + Hydrogen sulfide <=> L-Cysteine + Acetate (R00897, EC 2.5.1.47). Catalysed by cysteine synthase: cysK (NCTC10977_00043).

Phosphate acetyltransferase-acetate kinase pathway, acetyl-CoA => acetate (module M00579, complete in this genome)
Step 1: Acetyl-CoA <=> Acetyl phosphate. Acetyl-CoA + Orthophosphate <=> CoA + Acetyl phosphate (R00230, EC 2.3.1.8). Catalysed by phosphate acetyltransferase: pta (NCTC10977_01310).
Step 2: Acetyl phosphate <=> Acetate. ATP + Acetate <=> ADP + Acetyl phosphate (R00315, EC 2.7.2.1). Catalysed by acetate kinase: ackA (NCTC10977_01311).

Proline degradation, proline => glutamate (module M00970, complete in this genome)
Step 1: L-Proline <=> (S)-1-Pyrroline-5-carboxylate. L-Proline + Quinone <=> (S)-1-Pyrroline-5-carboxylate + Hydroquinone (R01253, EC 1.5.5.2). Catalysed by RHH-type transcriptional regulator, proline utilization regulon repressor / proline dehydrogenase / delta 1-pyrroline-5-carboxylate dehydrogenase: putA (NCTC10977_01000).
Step 2: (S)-1-Pyrroline-5-carboxylate <=> L-Glutamate 5-semialdehyde. L-Glutamate 5-semialdehyde <=> (S)-1-Pyrroline-5-carboxylate + H2O (R03314). Non-enzymatic.
Step 3: L-Glutamate 5-semialdehyde <=> L-Glutamate. L-Glutamate 5-semialdehyde + NADP+ + H2O <=> L-Glutamate + NADPH + H+ (R13148, EC 1.2.1.88). Catalysed by RHH-type transcriptional regulator, proline utilization regulon repressor / proline dehydrogenase / delta 1-pyrroline-5-carboxylate dehydrogenase: putA.

Glycolysis (Embden-Meyerhof pathway), glucose => pyruvate (module M00001, partly present)
Step 1: alpha-D-Glucose <=> alpha-D-Glucose 6-phosphate. Reaction R01786 or R02189 or R09085. No gene is listed for this step.
Step 2: alpha-D-Glucose 6-phosphate <=> D-Fructose 6-phosphate. Reaction R13199 (pgi), as in step 9 of module M00004.
Step 3: D-Fructose 6-phosphate <=> D-Fructose 1,6-bisphosphate. ATP + D-Fructose 6-phosphate <=> ADP + D-Fructose 1,6-bisphosphate (R00756, EC 2.7.1.11). Catalysed by 6-phosphofructokinase 1: pfkA (NCTC10977_00021).
Step 4: D-Fructose 1,6-bisphosphate <=> Glycerone phosphate + D-Glyceraldehyde 3-phosphate. Reaction R01068 (fbaA), as in step 7 of module M00003.
Step 5: Glycerone phosphate <=> D-Glyceraldehyde 3-phosphate. Reaction R01015 (tpiA), as in step 6 of module M00003.
Step 6: D-Glyceraldehyde 3-phosphate <=> 3-Phospho-D-glyceroyl phosphate. Reaction R01061 (gapA), as in step 5 of module M00003.
Step 7: 3-Phospho-D-glyceroyl phosphate <=> 3-Phospho-D-glycerate. Reaction R01512 (pgk), as in step 4 of module M00003.
Step 8: 3-Phospho-D-glycerate <=> 2-Phospho-D-glycerate. Reaction R01518 (gpmA), as in step 3 of module M00003.
Step 9: 2-Phospho-D-glycerate <=> Phosphoenolpyruvate. Reaction R00658 (eno), as in step 2 of module M00003.
Step 10: Phosphoenolpyruvate <=> Pyruvate. ATP + Pyruvate <=> ADP + Phosphoenolpyruvate (R00200, EC 2.7.1.40). Catalysed by pyruvate kinase: pykA (NCTC10977_01475).

Lysine biosynthesis, succinyl-DAP pathway, aspartate => lysine (module M00016, partly present)
Step 1: L-Aspartate <=> 4-Phospho-L-aspartate. Reaction R00480 (lysC, thrA), as in step 1 of module M00017.
Step 2: 4-Phospho-L-aspartate <=> L-Aspartate 4-semialdehyde. Reaction R02291 (asd), as in step 2 of module M00017.
Step 3: L-Aspartate 4-semialdehyde <=> (2S,4S)-4-Hydroxy-2,3,4,5-tetrahydrodipicolinate. L-Aspartate 4-semialdehyde + Pyruvate <=> (2S,4S)-4-Hydroxy-2,3,4,5-tetrahydrodipicolinate + H2O (R10147, EC 4.3.3.7). Catalysed by 4-hydroxy-tetrahydrodipicolinate synthase: dapA (NCTC10977_00919).
Step 4: (2S,4S)-4-Hydroxy-2,3,4,5-tetrahydrodipicolinate <=> 2,3,4,5-Tetrahydrodipicolinate. 2,3,4,5-Tetrahydrodipicolinate + NAD+ + H2O <=> (2S,4S)-4-Hydroxy-2,3,4,5-tetrahydrodipicolinate + NADH + H+ (R04198, EC 1.17.1.8). Catalysed by 4-hydroxy-tetrahydrodipicolinate reductase: dapB (NCTC10977_01536). Alternatively: 2,3,4,5-Tetrahydrodipicolinate + NADP+ + H2O <=> (2S,4S)-4-Hydroxy-2,3,4,5-tetrahydrodipicolinate + NADPH + H+ (R04199, EC 1.17.1.8). Catalysed by 4-hydroxy-tetrahydrodipicolinate reductase: dapB.
Step 5: 2,3,4,5-Tetrahydrodipicolinate <=> N-Succinyl-2-L-amino-6-oxoheptanedioate. Succinyl-CoA + 2,3,4,5-Tetrahydrodipicolinate + H2O <=> CoA + N-Succinyl-2-L-amino-6-oxoheptanedioate (R04365, EC 2.3.1.117). Catalysed by 2,3,4,5-tetrahydropyridine-2,6-dicarboxylate N-succinyltransferase: dapD (NCTC10977_01288).
Step 6: N-Succinyl-2-L-amino-6-oxoheptanedioate <=> N-Succinyl-LL-2,6-diaminoheptanedioate. Reaction R04475. No gene is listed for this step.
Step 7: N-Succinyl-LL-2,6-diaminoheptanedioate <=> LL-2,6-Diaminoheptanedioate. N-Succinyl-LL-2,6-diaminoheptanedioate + H2O <=> Succinate + LL-2,6-Diaminoheptanedioate (R02734, EC 3.5.1.18). Catalysed by succinyl-diaminopimelate desuccinylase: dapE (NCTC10977_00993).
Step 8: LL-2,6-Diaminoheptanedioate <=> meso-2,6-Diaminoheptanedioate (R02735, EC 5.1.1.7). Catalysed by diaminopimelate epimerase: dapF (NCTC10977_00656).
Step 9: meso-2,6-Diaminoheptanedioate <=> L-Lysine. meso-2,6-Diaminoheptanedioate <=> L-Lysine + CO2 (R00451, EC 4.1.1.20). Catalysed by diaminopimelate decarboxylase: lysA (NCTC10977_00402).

Menaquinone biosynthesis, chorismate (+ polyprenyl-PP) => menaquinol (module M00116, partly present)
Step 1: Chorismate <=> Isochorismate (R01717, EC 5.4.4.2). Catalysed by menaquinone-specific isochorismate synthase: menF (NCTC10977_00868).
Step 2: Isochorismate <=> 2-Succinyl-5-enolpyruvyl-6-hydroxy-3-cyclohexene-1-carboxylate. Isochorismate + 2-Oxoglutarate <=> 2-Succinyl-5-enolpyruvyl-6-hydroxy-3-cyclohexene-1-carboxylate + CO2 (R08165, EC 2.2.1.9). Catalysed by 2-succinyl-5-enolpyruvyl-6-hydroxy-3-cyclohexene-1-carboxylate synthase: menD (NCTC10977_00867).
Step 3: 2-Succinyl-5-enolpyruvyl-6-hydroxy-3-cyclohexene-1-carboxylate <=> (1R,6R)-6-Hydroxy-2-succinylcyclohexa-2,4-diene-1-carboxylate. 2-Succinyl-5-enolpyruvyl-6-hydroxy-3-cyclohexene-1-carboxylate <=> (1R,6R)-6-Hydroxy-2-succinylcyclohexa-2,4-diene-1-carboxylate + Pyruvate (R08166, EC 4.2.99.20). Catalysed by 2-succinyl-6-hydroxy-2,4-cyclohexadiene-1-carboxylate synthase: menH (NCTC10977_00866).
Step 4: (1R,6R)-6-Hydroxy-2-succinylcyclohexa-2,4-diene-1-carboxylate <=> 2-Succinylbenzoate. 2-Succinylbenzoate + H2O <=> (1R,6R)-6-Hydroxy-2-succinylcyclohexa-2,4-diene-1-carboxylate (R04031, EC 4.2.1.113). Catalysed by o-succinylbenzoate synthase: menC (NCTC10977_00853).
Step 5: 2-Succinylbenzoate <=> 2-Succinylbenzoyl-CoA. ATP + 2-Succinylbenzoate + CoA <=> AMP + Diphosphate + 2-Succinylbenzoyl-CoA (R04030, EC 6.2.1.26). Catalysed by o-succinylbenzoate---CoA ligase: menE (NCTC10977_01142).
Step 6: 2-Succinylbenzoyl-CoA <=> 1,4-Dihydroxy-2-naphthoyl-CoA. 2-Succinylbenzoyl-CoA <=> 1,4-Dihydroxy-2-naphthoyl-CoA + H2O (R07263, EC 4.1.3.36). Catalysed by naphthoate synthase: menB (NCTC10977_00852).
Step 7: 1,4-Dihydroxy-2-naphthoyl-CoA <=> 1,4-Dihydroxy-2-naphthoate. 1,4-Dihydroxy-2-naphthoyl-CoA + H2O <=> 1,4-Dihydroxy-2-naphthoate + CoA (R07262, EC 3.1.2.28). Catalysed by 1,4-dihydroxy-2-naphthoyl-CoA hydrolase: NCTC10977_01718.
Step 8: 1,4-Dihydroxy-2-naphthoate + all-trans-Polyprenyl diphosphate <=> Demethylmenaquinol. all-trans-Polyprenyl diphosphate + 1,4-Dihydroxy-2-naphthoate <=> Demethylmenaquinol + Diphosphate + CO2 (R10757, EC 2.5.1.74). Catalysed by 1,4-dihydroxy-2-naphthoate polyprenyltransferase: menA (NCTC10977_01942).
Step 9: Demethylmenaquinol <=> Menaquinol. Reaction R09736. No gene is listed for this step.

C5 isoprenoid biosynthesis, non-mevalonate pathway (module M00096, partly present)
Step 1: D-Glyceraldehyde 3-phosphate + Pyruvate <=> 1-Deoxy-D-xylulose 5-phosphate. Pyruvate + D-Glyceraldehyde 3-phosphate <=> 1-Deoxy-D-xylulose 5-phosphate + CO2 (R05636, EC 2.2.1.7). Catalysed by 1-deoxy-D-xylulose-5-phosphate synthase: dxs (NCTC10977_01360).
Step 2: 1-Deoxy-D-xylulose 5-phosphate <=> 2-C-Methyl-D-erythritol 4-phosphate. 2-C-Methyl-D-erythritol 4-phosphate + NADP+ <=> 1-Deoxy-D-xylulose 5-phosphate + NADPH + H+ (R05688, EC 1.1.1.267). Catalysed by 1-deoxy-D-xylulose-5-phosphate reductoisomerase: dxr (NCTC10977_00771).
Step 3: 2-C-Methyl-D-erythritol 4-phosphate <=> 4-(Cytidine 5'-diphospho)-2-C-methyl-D-erythritol. 2-C-Methyl-D-erythritol 4-phosphate + CTP <=> 4-(Cytidine 5'-diphospho)-2-C-methyl-D-erythritol + Diphosphate (R05633, EC 2.7.7.60). Catalysed by 2-C-methyl-D-erythritol 4-phosphate cytidylyltransferase: ispD (NCTC10977_00426).
Step 4: 4-(Cytidine 5'-diphospho)-2-C-methyl-D-erythritol <=> 2-Phospho-4-(cytidine 5'-diphospho)-2-C-methyl-D-erythritol. 4-(Cytidine 5'-diphospho)-2-C-methyl-D-erythritol + ATP <=> 2-Phospho-4-(cytidine 5'-diphospho)-2-C-methyl-D-erythritol + ADP (R05634, EC 2.7.1.148). Catalysed by 4-diphosphocytidyl-2-C-methyl-D-erythritol kinase: ispE (NCTC10977_01073).
Step 5: 2-Phospho-4-(cytidine 5'-diphospho)-2-C-methyl-D-erythritol <=> 2-C-Methyl-D-erythritol 2,4-cyclodiphosphate. 2-Phospho-4-(cytidine 5'-diphospho)-2-C-methyl-D-erythritol <=> 2-C-Methyl-D-erythritol 2,4-cyclodiphosphate + CMP (R05637, EC 4.6.1.12). Catalysed by 2-C-methyl-D-erythritol 2,4-cyclodiphosphate synthase: ispF (NCTC10977_00427).
Step 6: 2-C-Methyl-D-erythritol 2,4-cyclodiphosphate <=> 1-Hydroxy-2-methyl-2-butenyl 4-diphosphate. 2-C-Methyl-D-erythritol 2,4-cyclodiphosphate + 2 Reduced ferredoxin <=> 1-Hydroxy-2-methyl-2-butenyl 4-diphosphate + H2O + 2 Oxidized ferredoxin (R08689, EC 1.17.7.1). Catalysed by (E)-4-hydroxy-3-methylbut-2-enyl-diphosphate synthase: ispG (NCTC10977_00097). Alternatively: 1-Hydroxy-2-methyl-2-butenyl 4-diphosphate + H2O + Oxidized flavodoxin <=> 2-C-Methyl-D-erythritol 2,4-cyclodiphosphate + Reduced flavodoxin (R10859, EC 1.17.7.3). Catalysed by (E)-4-hydroxy-3-methylbut-2-enyl-diphosphate synthase: ispG.
Step 7: 1-Hydroxy-2-methyl-2-butenyl 4-diphosphate <=> Isopentenyl diphosphate. 1-Hydroxy-2-methyl-2-butenyl 4-diphosphate + 2 Reduced ferredoxin + 2 H+ <=> Isopentenyl diphosphate + 2 Oxidized ferredoxin + H2O (R05884, EC 1.17.7.4). Catalysed by 4-hydroxy-3-methylbut-2-en-1-yl diphosphate reductase: ispH (NCTC10977_00103).
Step 8: Isopentenyl diphosphate <=> Dimethylallyl diphosphate. Reaction R01123. No gene is listed for this step.

Molybdenum cofactor biosynthesis, GTP => molybdenum cofactor (module M00880, partly present)
Step 1: GTP <=> (8S)-3',8-Cyclo-7,8-dihydroguanosine 5'-triphosphate. Reaction R09394. No gene is listed for this step.
Step 2: (8S)-3',8-Cyclo-7,8-dihydroguanosine 5'-triphosphate <=> Precursor Z. (8S)-3',8-Cyclo-7,8-dihydroguanosine 5'-triphosphate + H2O <=> Precursor Z + Diphosphate (R11372, EC 4.6.1.17). Catalysed by cyclic pyranopterin monophosphate synthase: moaC (NCTC10977_01483).
Step 3: Precursor Z <=> Molybdopterin. Precursor Z + 2 Thiocarboxy-[sulfur-carrier protein] <=> Molybdopterin + 2 Sulfur-carrier protein (R09395, EC 2.8.1.12). Catalysed by molybdopterin synthase catalytic subunit: moaE (NCTC10977_01481).
Step 4: Molybdopterin <=> Adenylated molybdopterin. ATP + Molybdopterin <=> Diphosphate + Adenylated molybdopterin (R09726, EC 2.7.7.75). Catalysed by molybdopterin adenylyltransferase: mog (NCTC10977_00786).
Step 5: Adenylated molybdopterin <=> Molybdoenzyme molybdenum cofactor. Adenylated molybdopterin + Molybdate <=> Molybdoenzyme molybdenum cofactor + AMP + H2O (R09735, EC 2.10.1.1). Catalysed by molybdopterin molybdotransferase: moeA (NCTC10977_01317).

Adenine ribonucleotide degradation, AMP => Urate (module M00958, partly present)
Step 1: AMP <=> IMP. Reaction R00181. No gene is listed for this step.
Step 2: IMP <=> Inosine. IMP + H2O <=> Inosine + Orthophosphate (R01126, EC 3.1.3.5). Catalysed by 5'/3'-nucleotidase: surE (NCTC10977_00429).
Step 3: From the substrate of step 1: AMP <=> Adenosine. AMP + H2O <=> Adenosine + Orthophosphate (R00183, EC 3.1.3.5). Catalysed by 5'/3'-nucleotidase: surE.
Step 4: Adenosine <=> Inosine. Adenosine + H2O <=> Inosine + Ammonia (R01560, EC 3.5.4.4). Catalysed by purine-nucleoside/S-methyl-5'-thioadenosine phosphorylase / adenosine deaminase: yfiH (NCTC10977_00157).
Step 5: Inosine <=> Hypoxanthine. Inosine + Orthophosphate <=> Hypoxanthine + alpha-D-Ribose 1-phosphate (R01863, EC 2.4.2.1). Catalysed by purine-nucleoside phosphorylase: deoD (NCTC10977_00608); purine-nucleoside/S-methyl-5'-thioadenosine phosphorylase / adenosine deaminase: yfiH.
Step 6: Hypoxanthine <=> Xanthine. Reaction R01768 or R01769. No gene is listed for this step.
Step 7: Xanthine <=> Urate. Reaction R02103 or R02107. No gene is listed for this step.

Phenylalanine biosynthesis, chorismate => phenylpyruvate => phenylalanine (module M00024, partly present)
Step 1: Chorismate <=> Prephenate (R01715, EC 5.4.99.5). Catalysed by chorismate mutase / prephenate dehydratase: pheA (NCTC10977_00985); chorismate mutase / prephenate dehydrogenase: tyrA (NCTC10977_01284).
Step 2: Prephenate <=> Phenylpyruvate. Prephenate <=> Phenylpyruvate + H2O + CO2 (R01373, EC 4.2.1.51). Catalysed by chorismate mutase / prephenate dehydratase: pheA.
Step 3: Phenylpyruvate <=> L-Phenylalanine. L-Phenylalanine + 2-Oxoglutarate <=> Phenylpyruvate + L-Glutamate (R00694, EC 2.6.1.1, 2.6.1.9). Catalysed by aspartate aminotransferase: aspC (NCTC10977_01434); histidinol-phosphate aminotransferase: hisC2 (NCTC10977_01823).

Tyrosine biosynthesis, chorismate => HPP => tyrosine (module M00025, partly present)
Step 1: Chorismate <=> Prephenate. Reaction R01715 (pheA, tyrA), as in step 1 of module M00024.
Step 2: Prephenate <=> 3-(4-Hydroxyphenyl)pyruvate. Prephenate + NAD+ <=> 3-(4-Hydroxyphenyl)pyruvate + CO2 + NADH + H+ (R01728, EC 1.3.1.12). Catalysed by chorismate mutase / prephenate dehydrogenase: tyrA.
Step 3: 3-(4-Hydroxyphenyl)pyruvate <=> L-Tyrosine. L-Tyrosine + 2-Oxoglutarate <=> 3-(4-Hydroxyphenyl)pyruvate + L-Glutamate (R00734, EC 2.6.1.1, 2.6.1.9). Catalysed by aspartate aminotransferase: aspC; histidinol-phosphate aminotransferase: hisC2.

De novo pyrimidine biosynthesis, glutamine (+ PRPP) => UMP (module M00051, partly present)
Step 1: L-Glutamine <=> Carbamoyl phosphate. Reaction R00575. No gene is listed for this step.
Step 2: Carbamoyl phosphate <=> N-Carbamoyl-L-aspartate. Reaction R01397. No gene is listed for this step.
Step 3: N-Carbamoyl-L-aspartate <=> (S)-Dihydroorotate. Reaction R01993. No gene is listed for this step.
Step 4: (S)-Dihydroorotate <=> Orotate. (S)-Dihydroorotate + Quinone <=> Orotate + Hydroquinone (R01868, EC 1.3.5.2). Catalysed by dihydroorotate dehydrogenase: pyrD (NCTC10977_01430).
Step 5: Orotate + 5-Phospho-alpha-D-ribose 1-diphosphate <=> Orotidine 5'-phosphate. Orotidine 5'-phosphate + Diphosphate <=> Orotate + 5-Phospho-alpha-D-ribose 1-diphosphate (R01870, EC 2.4.2.10). Catalysed by orotate phosphoribosyltransferase: pyrE (NCTC10977_00201).
Step 6: Orotidine 5'-phosphate <=> UMP. Orotidine 5'-phosphate <=> UMP + CO2 (R00965, EC 4.1.1.23). Catalysed by orotidine-5'-phosphate decarboxylase: pyrF (NCTC10977_01133).

C1-unit interconversion, prokaryotes (module M00140, partly present)
Step 1: Tetrahydrofolate <=> 5,10-Methylenetetrahydrofolate. 5,10-Methylenetetrahydrofolate + Glycine + H2O <=> Tetrahydrofolate + L-Serine (R00945, EC 2.1.2.1). Catalysed by glycine hydroxymethyltransferase: glyA (NCTC10977_01851).
Step 2: 5,10-Methylenetetrahydrofolate <=> 5,10-Methenyltetrahydrofolate. 5,10-Methylenetetrahydrofolate + NADP+ <=> 5,10-Methenyltetrahydrofolate + NADPH (R01220, EC 1.5.1.5). Catalysed by methylenetetrahydrofolate dehydrogenase (NADP+) / methenyltetrahydrofolate cyclohydrolase: folD (NCTC10977_00600).
Step 3: 5,10-Methenyltetrahydrofolate <=> 10-Formyltetrahydrofolate. 5,10-Methenyltetrahydrofolate + H2O <=> 10-Formyltetrahydrofolate + H+ (R01655, EC 3.5.4.9). Catalysed by methylenetetrahydrofolate dehydrogenase (NADP+) / methenyltetrahydrofolate cyclohydrolase: folD.
Step 4: 10-Formyltetrahydrofolate <=> Tetrahydrofolate. Reaction R00943. No gene is listed for this step.

Isoleucine biosynthesis, pyruvate => 2-oxobutanoate (module M00535, partly present)
Step 1: Pyruvate <=> (R)-2-Methylmalate. Reaction R07399. No gene is listed for this step.
Step 2: (R)-2-Methylmalate <=> 2-Methylmaleate. (R)-2-Methylmalate <=> 2-Methylmaleate + H2O (R03896, EC 4.2.1.35). Catalysed by 3-isopropylmalate/(R)-2-methylmalate dehydratase large subunit: leuC; 3-isopropylmalate/(R)-2-methylmalate dehydratase small subunit: leuD1.
Step 3: 2-Methylmaleate <=> D-erythro-3-Methylmalate. 2-Methylmaleate + H2O <=> D-erythro-3-Methylmalate (R03898, EC 4.2.1.35). Catalysed by 3-isopropylmalate/(R)-2-methylmalate dehydratase large subunit: leuC; 3-isopropylmalate/(R)-2-methylmalate dehydratase small subunit: leuD1.
Step 4: D-erythro-3-Methylmalate <=> 2-Oxobutanoate. 2-Oxobutanoate + CO2 + NADH + H+ <=> D-erythro-3-Methylmalate + NAD+ (R00994, EC 1.1.1.85). Catalysed by 3-isopropylmalate dehydrogenase: leuB.

Dissimilatory nitrate reduction, nitrate => ammonia (module M00530, partly present)
Step 1: Nitrate <=> Nitrite. Nitrite + Acceptor + H2O <=> Nitrate + Reduced acceptor (R00798, EC 1.7.99.-). Catalysed by nitrate reductase (cytochrome): napA (NCTC10977_00382); nitrate reductase (cytochrome), electron transfer subunit: napB (NCTC10977_00379). Alternatively: 2 Ferrocytochrome + Nitrate <=> 2 Ferricytochrome + Nitrite + H2O (R03071, EC 1.9.6.1). Catalysed by nitrate reductase (cytochrome): napA.
Step 2: Nitrite <=> Ammonia. Ammonia + 2 H2O + 6 Ferricytochrome c <=> Nitrite + 6 Ferrocytochrome c + 6 H+ (R05712, EC 1.7.2.2). Catalysed by nitrite reductase (cytochrome c-552): nrfA (NCTC10977_00890).

Cysteine biosynthesis, methionine => cysteine (module M00609, partly present)
Step 1: L-Methionine <=> S-Adenosyl-L-methionine. Orthophosphate + Diphosphate + S-Adenosyl-L-methionine <=> ATP + L-Methionine + H2O (R00177, EC 2.5.1.6). Catalysed by S-adenosylmethionine synthetase: metK (NCTC10977_00864).
Step 2: S-Adenosyl-L-methionine <=> S-Adenosyl-L-homocysteine. Reaction R10404. No gene is listed for this step.
Step 3: S-Adenosyl-L-homocysteine <=> S-Ribosyl-L-homocysteine. S-Adenosyl-L-homocysteine + H2O <=> S-Ribosyl-L-homocysteine + Adenine (R00194, EC 3.2.2.9). Catalysed by adenosylhomocysteine nucleosidase: mtnN (NCTC10977_01773).
Step 4: S-Ribosyl-L-homocysteine <=> L-Homocysteine. S-Ribosyl-L-homocysteine <=> (S)-4,5-Dihydroxypentane-2,3-dione + L-Homocysteine (R01291, EC 4.4.1.21). Catalysed by S-ribosylhomocysteine lyase: luxS (NCTC10977_00504).
Step 5: L-Homocysteine <=> L-Cystathionine. Reaction R10305. No gene is listed for this step.
Step 6: L-Cystathionine <=> L-Cysteine. Reaction R01001. No gene is listed for this step.

Thiamine biosynthesis, archaea, AIR (+ NAD+) => TMP/TPP (module M00896, partly present)
Step 1: Glycine + NAD+ <=> ADP-5-ethyl-4-methylthiazole-2-carboxylate. Reaction R12026. No gene is listed for this step.
Step 2: ADP-5-ethyl-4-methylthiazole-2-carboxylate <=> 2-(2-Carboxy-4-methylthiazol-5-yl)ethyl phosphate. Reaction R10711. No gene is listed for this step.
Step 3: New starting compound: Aminoimidazole ribotide <=> 4-Amino-2-methyl-5-(phosphooxymethyl)pyrimidine. Reaction R03472. No gene is listed for this step.
Step 4: 4-Amino-2-methyl-5-(phosphooxymethyl)pyrimidine <=> 4-Amino-5-hydroxymethyl-2-methylpyrimidine diphosphate. ATP + 4-Amino-2-methyl-5-(phosphooxymethyl)pyrimidine <=> ADP + 4-Amino-5-hydroxymethyl-2-methylpyrimidine diphosphate (R04509, EC 2.7.4.7). Catalysed by hydroxymethylpyrimidine/phosphomethylpyrimidine kinase: thiD (NCTC10977_01734).
Step 5: 4-Amino-5-hydroxymethyl-2-methylpyrimidine diphosphate + 2-(2-Carboxy-4-methylthiazol-5-yl)ethyl phosphate <=> Thiamin monophosphate. 4-Amino-5-hydroxymethyl-2-methylpyrimidine diphosphate + 2-(2-Carboxy-4-methylthiazol-5-yl)ethyl phosphate <=> Thiamin monophosphate + Diphosphate + CO2 (R10712, EC 2.5.1.3). Catalysed by thiamine-phosphate pyrophosphorylase: thiE (NCTC10977_00295).
Step 6: Thiamin monophosphate <=> Thiamin diphosphate. ATP + Thiamin monophosphate <=> ADP + Thiamin diphosphate (R00617, EC 2.7.4.16). Catalysed by thiamine-monophosphate kinase: thiL (NCTC10977_01539).

Thiamine salvage pathway, HMP/HET => TMP (module M00899, partly present)
Step 1: 5-(2-Hydroxyethyl)-4-methylthiazole <=> 4-Methyl-5-(2-phosphooxyethyl)thiazole. Reaction R04448. No gene is listed for this step.
Step 2: New starting compound: 4-Amino-5-hydroxymethyl-2-methylpyrimidine <=> 4-Amino-2-methyl-5-(phosphooxymethyl)pyrimidine. ATP + 4-Amino-5-hydroxymethyl-2-methylpyrimidine <=> ADP + 4-Amino-2-methyl-5-(phosphooxymethyl)pyrimidine (R03471, EC 2.7.1.49). Catalysed by hydroxymethylpyrimidine/phosphomethylpyrimidine kinase: thiD.
Step 3: 4-Amino-2-methyl-5-(phosphooxymethyl)pyrimidine <=> 4-Amino-5-hydroxymethyl-2-methylpyrimidine diphosphate. Reaction R04509 (thiD), as in step 4 of module M00896.
Step 4: 4-Amino-5-hydroxymethyl-2-methylpyrimidine diphosphate + 4-Methyl-5-(2-phosphooxyethyl)thiazole <=> Thiamin monophosphate. 4-Amino-5-hydroxymethyl-2-methylpyrimidine diphosphate + 4-Methyl-5-(2-phosphooxyethyl)thiazole <=> Diphosphate + Thiamin monophosphate (R03223, EC 2.5.1.3). Catalysed by thiamine-phosphate pyrophosphorylase: thiE.

C10-C20 isoprenoid biosynthesis, bacteria (module M00364, partly present)
Step 1: Dimethylallyl diphosphate + Isopentenyl diphosphate <=> Geranyl diphosphate. Dimethylallyl diphosphate + Isopentenyl diphosphate <=> Diphosphate + Geranyl diphosphate (R01658, EC 2.5.1.1). Catalysed by farnesyl diphosphate synthase: ispA (NCTC10977_01361).
Step 2: Geranyl diphosphate + Isopentenyl diphosphate <=> trans,trans-Farnesyl diphosphate. Geranyl diphosphate + Isopentenyl diphosphate <=> Diphosphate + trans,trans-Farnesyl diphosphate (R02003, EC 2.5.1.10). Catalysed by farnesyl diphosphate synthase: ispA.
Step 3: trans,trans-Farnesyl diphosphate + Isopentenyl diphosphate <=> Geranylgeranyl diphosphate. Reaction R02061. No gene is listed for this step.

Glutathione biosynthesis, glutamate => glutathione (module M00118, partly present)
Step 1: L-Glutamate <=> gamma-L-Glutamyl-L-cysteine. ATP + L-Glutamate + L-Cysteine <=> ADP + Orthophosphate + gamma-L-Glutamyl-L-cysteine (R00894, EC 6.3.2.2). Catalysed by glutamate---cysteine ligase: gshAB (NCTC10977_01934).
Step 2: gamma-L-Glutamyl-L-cysteine <=> Glutathione. ATP + gamma-L-Glutamyl-L-cysteine + Glycine <=> ADP + Orthophosphate + Glutathione (R00497, EC 6.3.2.3). Catalysed by glutamate---cysteine ligase / glutathione synthase: gshAB.

Guanine ribonucleotide degradation, GMP => Urate (module M00959, partly present)
Step 1: GMP <=> Guanosine. GMP + H2O <=> Guanosine + Orthophosphate (R01227, EC 3.1.3.5). Catalysed by 5'/3'-nucleotidase: surE.
Step 2: Guanosine <=> Guanine. Guanosine + Orthophosphate <=> Guanine + alpha-D-Ribose 1-phosphate (R02147, EC 2.4.2.1). Catalysed by purine-nucleoside phosphorylase: deoD; purine-nucleoside/S-methyl-5'-thioadenosine phosphorylase / adenosine deaminase: yfiH.
Step 3: Guanine <=> Xanthine. Reaction R01676. No gene is listed for this step.
Step 4: Xanthine <=> Urate. Reaction R02103 or R02107. No gene is listed for this step.

GDP-DDmanHep biosynthesis, sedoheptulose-7P => GDP-DDmanHep (module M01028, partly present)
Step 1: Sedoheptulose 7-phosphate <=> D-glycero-alpha-D-manno-Heptose 7-phosphate (R09769, EC 5.3.1.28). Catalysed by D-sedoheptulose 7-phosphate isomerase: gmhA.
Step 2: D-glycero-alpha-D-manno-Heptose 7-phosphate <=> D-glycero-alpha-D-manno-Heptose 1,7-bisphosphate. Reaction R09770. No gene is listed for this step.
Step 3: D-glycero-alpha-D-manno-Heptose 1,7-bisphosphate <=> D-glycero-alpha-D-manno-Heptose 1-phosphate. D-glycero-alpha-D-manno-Heptose 1,7-bisphosphate + H2O <=> D-glycero-alpha-D-manno-Heptose 1-phosphate + Orthophosphate (R09771, EC 3.1.3.83). Catalysed by D-glycero-D-manno-heptose 1,7-bisphosphate phosphatase: gmhB.
Step 4: D-glycero-alpha-D-manno-Heptose 1-phosphate <=> GDP-D-glycero-alpha-D-manno-heptose. Reaction R09772. No gene is listed for this step.

GDP-Man biosynthesis, Fru-6P => GDP-Man (module M01000, partly present)
Step 1: D-Fructose 6-phosphate <=> D-Mannose 6-phosphate. D-Mannose 6-phosphate <=> D-Fructose 6-phosphate (R00772, EC 5.3.1.8). Catalysed by mannose-6-phosphate isomerase: manA (NCTC10977_01167).
Step 2: D-Mannose 6-phosphate <=> D-Mannose 1-phosphate (R01818, EC 5.4.2.8). Catalysed by phosphomannomutase: algC (NCTC10977_00302), NCTC10977_00553.
Step 3: D-Mannose 1-phosphate <=> GDP-mannose. Reaction R00885. No gene is listed for this step.

Further reactions
* 3-Oxopropanoate <=> 3-Hydroxypropanoate. 3-Hydroxypropanoate + NADP+ <=> 3-Oxopropanoate + NADPH + H+ (R09289, EC 1.1.1.-). Catalysed by 3-hydroxy acid dehydrogenase / malonic semialdehyde reductase: ydfG (NCTC10977_01472).
* 2-Hydroxymuconate <=> gamma-Oxalocrotonate (R03966, EC 5.3.2.6). Catalysed by 4-oxalocrotonate tautomerase: NCTC10977_00174.
* 2-Hydroxy-5-methyl-cis,cis-muconate <=> 2-Oxo-5-methyl-cis-muconate (R05389, EC 5.3.2.6). Catalysed by 4-oxalocrotonate tautomerase: NCTC10977_00174.
* 2-Oxoglutarate <=> L-Glutamate. L-Glutamate + NADP+ + H2O <=> 2-Oxoglutarate + Ammonia + NADPH + H+ (R00248, EC 1.4.1.4). Catalysed by glutamate dehydrogenase (NADP+): gdhA (NCTC10977_00833).
* D-Erythrose 4-phosphate + Glycerone phosphate <=> Sedoheptulose 1,7-bisphosphate. Sedoheptulose 1,7-bisphosphate <=> Glycerone phosphate + D-Erythrose 4-phosphate (R01829, EC 4.1.2.13). Catalysed by fructose-bisphosphate aldolase, class II: fbaA.
* 5'-Methylthioadenosine <=> 5-Methylthio-D-ribose. 5'-Methylthioadenosine + H2O <=> Adenine + 5-Methylthio-D-ribose (R01401, EC 3.2.2.9). Catalysed by adenosylhomocysteine nucleosidase: mtnN.
* 5'-Methylthioadenosine <=> S-Methyl-5-thio-D-ribose 1-phosphate. 5'-Methylthioadenosine + Orthophosphate <=> Adenine + S-Methyl-5-thio-D-ribose 1-phosphate (R01402, EC 2.4.2.28). Catalysed by purine-nucleoside/S-methyl-5'-thioadenosine phosphorylase / adenosine deaminase: yfiH.
* Uroporphyrinogen III <=> Precorrin 2. 2 S-Adenosyl-L-methionine + Uroporphyrinogen III <=> 2 S-Adenosyl-L-homocysteine + Precorrin 2 (R03194, EC 2.1.1.107). Catalysed by uroporphyrin-III C-methyltransferase: NCTC10977_00161.
* 3-(Imidazol-4-yl)-2-oxopropyl phosphate <=> L-Histidinol phosphate. L-Histidinol phosphate + 2-Oxoglutarate <=> 3-(Imidazol-4-yl)-2-oxopropyl phosphate + L-Glutamate (R03243, EC 2.6.1.9). Catalysed by histidinol-phosphate aminotransferase: hisC2.
* Hydroxypyruvate <=> D-Glycerate. D-Glycerate + NAD+ <=> Hydroxypyruvate + NADH + H+ (R01388, EC 1.1.1.29). Catalysed by glycerate dehydrogenase: NCTC10977_01296.
* 2-Phosphoglycolate <=> Glycolate. 2-Phosphoglycolate + H2O <=> Glycolate + Orthophosphate (R01334, EC 3.1.3.18). Catalysed by phosphoglycolate phosphatase: gph (NCTC10977_00423).
* Glycine <=> Ammonia. Glycine + Tetrahydrofolate + NAD+ <=> 5,10-Methylenetetrahydrofolate + Ammonia + CO2 + NADH + H+ (R01221, EC 1.4.1.27). Catalysed by dihydrolipoyl dehydrogenase: lpdA.
* Uridine <=> alpha-D-Ribose 1-phosphate. Uridine + Orthophosphate <=> Uracil + alpha-D-Ribose 1-phosphate (R01876, EC 2.4.2.3). Catalysed by uridine phosphorylase: udp (NCTC10977_00611).
* Adenylyl-[sulfur-carrier protein] <=> Thiocarboxy-[sulfur-carrier protein]. [Enzyme]-S-sulfanylcysteine + Adenylyl-[sulfur-carrier protein] + Reduced acceptor <=> AMP + Thiocarboxy-[sulfur-carrier protein] + [Enzyme]-cysteine + Acceptor (R07461, EC 2.8.1.4). Catalysed by tRNA uracil 4-sulfurtransferase: thiI (NCTC10977_01487).
* Chorismate <=> 4-Hydroxybenzoate. 4-Hydroxybenzoate + Pyruvate <=> Chorismate (R01302, EC 4.1.3.40). Catalysed by chorismate lyase: ubiC (NCTC10977_00955).
* 3,4-Dihydroxy-L-phenylalanine <=> 4,5-seco-Dopa. 3,4-Dihydroxy-L-phenylalanine + Oxygen <=> 4,5-seco-Dopa (R08836, EC 1.13.11.-). Catalysed by 4,5-DOPA dioxygenase extradiol: ygiD (NCTC10977_01221).
* Coproporphyrin III <=> Fe-coproporphyrin III. Fe-coproporphyrin III + 2 H+ <=> Coproporphyrin III + Fe2+ (R11329, EC 4.99.1.9). Catalysed by protoporphyrin/coproporphyrin ferrochelatase: hemH.
* Nicotinate D-ribonucleotide <=> Deamino-NAD+. ATP + Nicotinate D-ribonucleotide <=> Diphosphate + Deamino-NAD+ (R03005, EC 2.7.7.1). Catalysed by HTH-type transcriptional regulator, transcriptional repressor of NAD biosynthesis genes: nadR (NCTC10977_00250).
* L-Leucine <=> 4-Methyl-2-oxopentanoate. L-Leucine + 2-Oxoglutarate <=> 4-Methyl-2-oxopentanoate + L-Glutamate (R01090, EC 2.6.1.42). Catalysed by branched-chain amino acid aminotransferase: ilvE.
* Oxaloacetate <=> L-Aspartate. L-Aspartate + 2-Oxoglutarate <=> Oxaloacetate + L-Glutamate (R00355, EC 2.6.1.1). Catalysed by aspartate aminotransferase: aspC.
* Pyruvate <=> L-Alanine. L-Alanine + 2-Oxoglutarate <=> Pyruvate + L-Glutamate (R00258, EC 2.6.1.2). Catalysed by alanine-synthesizing transaminase: NCTC10977_00869.
* Anthraniloyl-CoA <=> 2-Methylquinolin-4-ol. Anthraniloyl-CoA + 2 Malonyl-CoA <=> 2-Methylquinolin-4-ol + 3 CO2 + 3 CoA (R12049, EC 2.3.1.-). Catalysed by acyl carrier protein: acpP (NCTC10977_00812).
* Indoleglycerol phosphate <=> Indole. Indoleglycerol phosphate <=> Indole + D-Glyceraldehyde 3-phosphate (R02340, EC 4.2.1.20). Catalysed by tryptophan synthase alpha chain: trpA; tryptophan synthase beta chain: trpB.
* Nitric oxide <=> Nitrous oxide. 2 Nitric oxide + 2 Ferrocytochrome c + 2 H+ <=> Nitrous oxide + 2 Ferricytochrome c + H2O (R00294, EC 1.7.2.5). Catalysed by nitric oxide reductase subunit B: norB (NCTC10977_00998).
* 7-Cyano-7-carbaguanine <=> 7-Aminomethyl-7-carbaguanine. 7-Aminomethyl-7-carbaguanine + 2 NADP+ <=> 7-Cyano-7-carbaguanine + 2 NADPH + 2 H+ (R07605, EC 1.7.1.13). Catalysed by 7-cyano-7-deazaguanine reductase: queF (NCTC10977_01508).
* 5,10-Methylenetetrahydrofolate <=> 5-Methyltetrahydrofolate. 5-Methyltetrahydrofolate + NAD+ <=> 5,10-Methylenetetrahydrofolate + NADH + H+ (R07168, EC 1.5.1.54). Catalysed by methylenetetrahydrofolate reductase (NADH): metF (NCTC10977_01758).
* 2-Oxo-3-hydroxy-4-phosphobutanoate <=> O-Phospho-4-hydroxy-L-threonine. O-Phospho-4-hydroxy-L-threonine + 2-Oxoglutarate <=> 2-Oxo-3-hydroxy-4-phosphobutanoate + L-Glutamate (R05085, EC 2.6.1.52). Catalysed by phosphoserine aminotransferase: serC.
* 2-Dehydro-3-deoxy-6-phospho-D-gluconate <=> D-Glyceraldehyde 3-phosphate + Pyruvate (R05605, EC 4.1.2.14). Catalysed by 2-dehydro-3-deoxyphosphogluconate aldolase / (4S)-4-hydroxy-2-oxoglutarate aldolase: eda (NCTC10977_00086).
* Thiamin monophosphate <=> Thiamine. Thiamin monophosphate + H2O <=> Thiamine + Orthophosphate (R02135, EC 3.1.3.100). Catalysed by ribosome biogenesis GTPase / thiamine phosphate phosphatase: rsgA (NCTC10977_01197).
* 2-trans,6-trans-Farnesal <=> Farnesoic acid. 2-trans,6-trans-Farnesal + NAD+ + H2O <=> Farnesoic acid + NADH + H+ (R08146, EC 1.2.1.3). Catalysed by aldehyde dehydrogenase (NAD+): aldA (NCTC10977_01488).
* L-Threonine <=> 2-Oxobutanoate. L-Threonine <=> 2-Oxobutanoate + Ammonia (R00996, EC 4.3.1.19). Catalysed by threonine dehydratase: ilvA (NCTC10977_00686).
* N-Acetyl-D-mannosamine <=> N-Acetyl-D-mannosamine 6-phosphate. ATP + N-Acetyl-D-mannosamine <=> ADP + N-Acetyl-D-mannosamine 6-phosphate (R02705, EC 2.7.1.60). Catalysed by N-acylmannosamine kinase: nanK (NCTC10977_01724).
